AGORA2 Escherichia coli KTE120: Fatty acid biosynthesis
Organism: Escherichia coli KTE120
3 reactions and 2 genes.

reaction | equation | compartment | EC | gene rule | PMID
3-Hydroxy-OPC4-CoA :NAD+ Oxidoreductase | 3-Hydroxy-OPC4-CoA + Nicotinamide adenine dinucleotide <=> 3-Oxo-OPC4-CoA + proton + Nicotinamide adenine dinucleotide - reduced | cytosol | - | WII_RS01400 or WII_RS17625 | -
3-Hydroxy-OPC6-CoA:NAD+ Oxidoreductase | 3-Hydroxy-OPC6-CoA + Nicotinamide adenine dinucleotide <=> 3-Oxo-OPC6-CoA + proton + Nicotinamide adenine dinucleotide - reduced | cytosol | - | WII_RS01400 or WII_RS17625 | -
3-Hydroxy-OPC8-CoA:NAD+ Oxidoreductase | 3-Hydroxy-OPC8-CoA + Nicotinamide adenine dinucleotide <=> 3-Oxo-OPC8-CoA + proton + Nicotinamide adenine dinucleotide - reduced | cytosol | - | WII_RS01400 or WII_RS17625 | -

Genes: WII_RS01400, WII_RS17625